One subsystem of Path2Models BMID000000140846, a genome-scale metabolic model of Zymomonas mobilis subsp. mobilis (strain NCIB 11163): 14 reactions and 10 genes.
The model assigns no subsystems; reactions are grouped by the KEGG pathway of their KEGG reaction, so a group may be only a fragment of its pathway. Arrows are two-way because the pipeline did not curate directions.

1. 1-Deoxy-D-xylulose-5-phosphate pyruvate-lyase (carboxylating), EC 2.2.1.7
   H(+) + pyruvate + D-glyceraldehyde 3-phosphate ⇌ CO(2) + 1-deoxy-D-xylulose 5-phosphate(2-)  (intracellular)
   Genes: Za10_0097 or Za10_1616
   KEGG R05636

2. 1-Deoxy-D-xylulose-5-phosphate isomeroreductase, EC 1.1.1.267
   H(+) + NADPH + 1-deoxy-D-xylulose 5-phosphate(2-) ⇌ 2-C-methyl-D-erythritol 4-phosphate(2-) + NADP(+)  (intracellular)
   Genes: Za10_0176
   KEGG R05688

3. CTP: 2-C-Methyl-D-erythritol 4-phosphate cytidylyltransferase, EC 2.7.7.60
   H(+) + diphosphate(3-) + 4-CDP-2-C-methyl-D-erythritol(2-) ⇌ H(+) + 2-C-methyl-D-erythritol 4-phosphate(2-) + CTP(3-)  (intracellular)
   Genes: Za10_0198
   KEGG R05633

4. dimethyallyl diphosphate:NADP+ oxidoreductase, EC 1.17.1.2
   Dimethylallyl diphosphate + H2O + NADP(+) ⇌ H(+) + NADPH + 1-hydroxy-2-methyl-2-(E)-butenyl 4-diphosphate  (intracellular)
   Genes: Za10_0417
   KEGG R07219

5. (E)-4-hydroxy-3-methylbut-2-en-1-yl-diphosphate:oxidized ferredoxin oxidoreductase (hydrating), EC 1.17.7.1
   H(+) + 2-C-methyl-D-erythritol 2,4-cyclic diphosphate(2-) + 2 reduced ferredoxin ⇌ 2 oxidized ferredoxin + H2O + 1-hydroxy-2-methyl-2-(E)-butenyl 4-diphosphate  (intracellular)
   Genes: Za10_1028
   KEGG R08689

6. R08210, EC 1.17.1.2
   Dimethylallyl diphosphate + H2O + NAD(+) ⇌ H(+) + NADH(2-) + 1-hydroxy-2-methyl-2-(E)-butenyl 4-diphosphate  (intracellular)
   Genes: Za10_0417
   KEGG R08210

7. isopentenyl-diphosphate:NAD(P)+ oxidoreductase, EC 1.17.1.2
   H2O + NADP(+) + Isopentenyl diphosphate ⇌ H(+) + NADPH + 1-hydroxy-2-methyl-2-(E)-butenyl 4-diphosphate  (intracellular)
   Genes: Za10_0417
   KEGG R05884

8. isopentenyl-diphosphate:NAD+ oxidoreductase, EC 1.17.1.2
   H2O + NAD(+) + Isopentenyl diphosphate ⇌ H(+) + NADH(2-) + 1-hydroxy-2-methyl-2-(E)-butenyl 4-diphosphate  (intracellular)
   Genes: Za10_0417
   KEGG R08209

9. ATP:4-(Cytidine 5'-diphospho)-2-C-methyl-D-erythritol 2-phosphotransferase, EC 2.7.1.148
   H(+) + 4-CDP-2-C-methyl-D-erythritol 2-phosphate + ADP ⇌ 4-CDP-2-C-methyl-D-erythritol(2-) + ATP  (intracellular)
   Genes: Za10_0147
   KEGG R05634

10. 2-Phospho-4-(cytidine 5'-diphospho)-2-C-methyl-D-erythritol CMP-lyase (cyclizing), EC 4.6.1.12
   4-CDP-2-C-methyl-D-erythritol 2-phosphate ⇌ 2-C-methyl-D-erythritol 2,4-cyclic diphosphate(2-) + CMP  (intracellular)
   Genes: Za10_0198
   KEGG R05637

11. GPPSYN-RXN, EC 2.5.1.1, 2.5.1.10, 2.5.1.29
   Dimethylallyl diphosphate + Isopentenyl diphosphate ⇌ Geranyl diphosphate + diphosphate(3-)  (intracellular)
   Genes: Za10_0436
   KEGG R01658

12. Geranyl-diphosphate:isopentenyl-diphosphate geranyltrans-transferase, EC 2.5.1.1, 2.5.1.10, 2.5.1.29
   Geranyl diphosphate + Isopentenyl diphosphate ⇌ diphosphate(3-) + Farnesyl diphosphate  (intracellular)
   Genes: Za10_0436
   KEGG R02003

13. (2E,6E)-farnesyl-diphosphate:isopentenyl-diphosphate cistransferase (adding 8 isopentenyl units), EC 2.5.1.31
   Farnesyl diphosphate + 8 Isopentenyl diphosphate ⇌ 8 diphosphate(3-) + Undecaprenyl diphosphate  (intracellular)
   Genes: Za10_0174
   KEGG R06447

14. (2E,6E)-farnesyl-diphosphate:isopentenyl-diphosphate farnesyltranstransferase (adding 5 isopentenyl units), EC 2.5.1.90
   Farnesyl diphosphate + 5 Isopentenyl diphosphate ⇌ 5 diphosphate(3-) + all-trans-Octaprenyl diphosphate  (intracellular)
   Genes: Za10_0691
   KEGG R09248

Genes: Za10_0097, Za10_1616, Za10_0176, Za10_0198, Za10_0147, Za10_1028, Za10_0417, Za10_0436, Za10_0174, Za10_0691

Subsystem: Terpenoid backbone biosynthesis